Ubiquinone synthesis in Homo sapiens
Subsystem of blankName (saracardoso/Metabolic_Models), a genome-scale metabolic model of Homo sapiens. It holds 10 reactions and 3 genes.

1. 3- (4-Hydroxyphenyl-)Lactate Formation (MAR00040)
   4-hydroxyphenylpyruvate + H+ + NADH => NAD+ + 4-hydroxyphenyllactate  (mitochondria)
   Evidence: PMID 11583838, 12232327

2. 4-Hydroxycinnamate Formation (MAR01724)
   4-hydroxyphenyllactate => H2O + 4-coumarate  (mitochondria)
   Evidence: PMID 11583838, 12232327

3. P-Coumaroyl Coenzyme A Formation (MAR00135), EC 6.2.1.12
   ATP + CoA + 4-coumarate => AMP + PPi + 4-coumaroyl-CoA  (mitochondria)
   Evidence: PMID 11583838, 12232327

4. 4-Hydroxybenzoyl Coenzyme A Formation (MAR00047)
   CoA + H2O + NAD+ + 4-coumaroyl-CoA => acetyl-CoA + H+ + NADH + 4-hydroxybenzoyl-CoA  (mitochondria)
   Evidence: PMID 11583838, 12232327

5. 4-Hydroxybenzoate Formation (MAR00048)
   H2O + 4-hydroxybenzoyl-CoA => 4-hydroxybenzoate + CoA + H+  (mitochondria)
   Evidence: PMID 11583838, 12232327

6. Hydroxylation of 3-Decaprenyl-4-Hydroxybenzoate (NADH) (MAR00041)
   3-decaprenyl-4-hydroxybenzoate + H+ + NADH + O2 => 3,4-dihydroxy-5-all-trans-decaprenylbenzoate + H2O + NAD+  (mitochondria)
   Evidence: PMID 11051212 Closed in the default model.

7. Ubiquinone Biosynthesis Monooxgenase Coq6 (MAR00133)
   2-methoxy-6-(all-trans-decaprenyl)phenol + O2 => H2O + 2-Decaprenyl-6-Methoxy-1,4-Benzoquinone  (mitochondria)
   Genes: COQ6
   Evidence: PMID 11051212, 1965190, 7380842

8. Ubiquinone Biosynthesis Methyltransferase Coq5 (MAR00132)
   SAM + 2-Decaprenyl-6-Methoxy-1,4-Benzoquinone => H+ + SAH + 2-Decaprenyl-6-Methoxy-3-Methyl-1,4-Benzoquinone  (mitochondria)
   Evidence: PMID 10777520, 1965190, 7380842

9. Ubiquinone Biosynthesis Coq7 (MAR00134), EC 3.1.1.1
   H+ + NADPH + O2 + 2-Decaprenyl-6-Methoxy-3-Methyl-1,4-Benzoquinone => H2O + NADP+ + 2-Decaprenyl-5-Hydroxy-6-Methoxy-3-Methyl-1,4-Benzoquinone  (mitochondria)
   Genes: COQ7
   Evidence: PMID 11051212, 1965190, 7380842

10. Methyltransferase Coq3 (MAR00131)
   SAM + 2-Decaprenyl-5-Hydroxy-6-Methoxy-3-Methyl-1,4-Benzoquinone => H+ + SAH + ubiquinone  (mitochondria)
   Genes: COQ3
   Evidence: PMID 10777520, 11051212, 1965190, 7380842

Genes: COQ3, COQ6, COQ7